A KEGG organism pathway
Organism: Bacillus sp. BH072 (Prokaryotes > Bacteria > Bacilli > Bacillus)
Genes are placed on KEGG's reference pathway by orthology. The organism may not use every step.

[Reaction sequence 1 (genes listed for only part of it)]
1) Acetyl-CoA + Oxaloacetate <=> Citrate. Citrate + CoA <=> Acetyl-CoA + H2O + Oxaloacetate (R00351, EC 2.3.3.1, 2.3.3.5). Catalysed by citrate synthase: OY17_07530, OY17_14480; 2-methylcitrate synthase: OY17_16395.
2) Citrate <=> cis-Aconitate. Citrate <=> cis-Aconitate + H2O (R01325, EC 4.2.1.3). Catalysed by aconitate hydratase A / 2-methylisocitrate dehydratase: OY17_12045.
3) cis-Aconitate <=> Isocitrate. Isocitrate <=> cis-Aconitate + H2O (R01900, EC 4.2.1.3). Catalysed by aconitate hydratase A / 2-methylisocitrate dehydratase: OY17_12045.
4) Isocitrate => Glyoxylate. Reaction R00479. No gene is listed for this step.
5) Acetyl-CoA + Glyoxylate => (S)-Malate. Reaction R00472 or R00473 then R10612. No gene is listed for this step.
6) (S)-Malate <=> Oxaloacetate. (S)-Malate + NAD+ <=> Oxaloacetate + NADH + H+ (R00342, EC 1.1.1.37). Catalysed by malate dehydrogenase: OY17_16385.

[Further reactions]
Acetyl-CoA => Acetoacetyl-CoA. 2 Acetyl-CoA <=> CoA + Acetoacetyl-CoA (R00238, EC 2.3.1.9). Catalysed by acetyl-CoA C-acetyltransferase: OY17_07955, OY17_14495.
(2S)-Ethylmalonyl-CoA <=> (2R)-Ethylmalonyl-CoA (R09979, EC 5.1.99.1). Catalysed by methylmalonyl-CoA/ethylmalonyl-CoA epimerase: OY17_14385.
Propanoyl-CoA => (S)-Methylmalonyl-CoA. ATP + Propanoyl-CoA + HCO3- <=> ADP + Orthophosphate + (S)-Methylmalonyl-CoA (R01859, EC 6.4.1.3). Catalysed by propionyl-CoA carboxylase beta subunit: OY17_14380.
(S)-Methylmalonyl-CoA => (R)-Methylmalonyl-CoA. (R)-Methylmalonyl-CoA <=> (S)-Methylmalonyl-CoA (R02765, EC 5.1.99.1). Catalysed by methylmalonyl-CoA/ethylmalonyl-CoA epimerase: OY17_14385.
Glycolate + Oxygen <=> Glyoxylate + Hydrogen peroxide (R00475, EC 1.1.3.15). Catalysed by glycolate dehydrogenase FAD-linked subunit: OY17_16180; glycolate dehydrogenase iron-sulfur subunit: OY17_16185.
Hydrogen peroxide => Oxygen. 2 Hydrogen peroxide <=> Oxygen + 2 H2O (R00009, EC 1.11.1.6). Catalysed by catalase: OY17_01630, OY17_01745, OY17_07215.
Glyoxylate + L-Glutamate => 2-Oxoglutarate + Glycine. Glycine + 2-Oxoglutarate <=> Glyoxylate + L-Glutamate (R00372, EC 2.6.1.-). Catalysed by 2-aminoadipate transaminase: OY17_18995.
Glyoxylate => Glycine. L-Alanine + Glyoxylate <=> Pyruvate + Glycine (R00369, EC 2.6.1.-). Catalysed by 2-aminoadipate transaminase: OY17_18995.
Glycine => L-Serine. 5,10-Methylenetetrahydrofolate + Glycine + H2O <=> Tetrahydrofolate + L-Serine (R00945, EC 2.1.2.1). Catalysed by glycine hydroxymethyltransferase: OY17_00705.
Hydroxypyruvate => D-Glycerate. D-Glycerate + NAD+ <=> Hydroxypyruvate + NADH + H+ (R01388, EC 1.1.1.81). Catalysed by glyoxylate/hydroxypyruvate/2-ketogluconate reductase: OY17_19260.
Hydroxypyruvate => D-Glycerate. D-Glycerate + NADP+ <=> Hydroxypyruvate + NADPH + H+ (R01392, EC 1.1.1.79, 1.1.1.81). Catalysed by glyoxylate/hydroxypyruvate/2-ketogluconate reductase: OY17_19260.
Glycine => Ammonia. Glycine + Tetrahydrofolate + NAD+ <=> 5,10-Methylenetetrahydrofolate + Ammonia + CO2 + NADH + H+ (R01221, EC 1.4.1.27). Catalysed by glycine cleavage system P protein (glycine dehydrogenase) subunit 1: OY17_14715; glycine cleavage system P protein (glycine dehydrogenase) subunit 2: OY17_14710; dihydrolipoyl dehydrogenase: acoL (OY17_06815), OY17_10325, OY17_14440; glycine cleavage system T protein (aminomethyltransferase): OY17_14720; glycine cleavage system H protein: OY17_18280.
Oxalate => Formate. Oxalate <=> Formate + CO2 (R00522, EC 4.1.1.2). Catalysed by oxalate decarboxylase: OY17_13610, OY17_18510.
Formate <=> CO2. Formate + NAD+ <=> H+ + CO2 + NADH (R00519, EC 1.17.1.9). Catalysed by formate dehydrogenase major subunit: OY17_09235, OY17_15440.
Glycolate <=> Glyoxylate. Glycolate + NADP+ <=> Glyoxylate + NADPH + H+ (R00465, EC 1.1.1.79). Catalysed by glyoxylate/hydroxypyruvate/2-ketogluconate reductase: OY17_19260.
Glycolate => Glyoxylate. Glycolate + Acceptor <=> Glyoxylate + Reduced acceptor (R00476, EC 1.1.99.14). Catalysed by glycolate dehydrogenase FAD-linked subunit: OY17_16180; glycolate dehydrogenase iron-sulfur subunit: OY17_16185.
L-Glutamate => L-Glutamine. ATP + L-Glutamate + Ammonia <=> ADP + Orthophosphate + L-Glutamine (R00253, EC 6.3.1.2). Catalysed by glutamine synthetase: OY17_11750.
D-Glycerate => 2-Phospho-D-glycerate. D-Glycerate + ATP <=> 2-Phospho-D-glycerate + ADP (R08572, EC 2.7.1.165). Catalysed by glycerate 2-kinase: OY17_02830.
Acetate => Acetyl-CoA. ATP + Acetate + CoA <=> AMP + Diphosphate + Acetyl-CoA (R00235, EC 6.2.1.1). Catalysed by acetyl-CoA synthetase: OY17_16565, OY17_16720.
4-Hydroxy-2-oxoglutarate <=> Pyruvate + Glyoxylate (R00470, EC 4.1.3.42). Catalysed by 2-dehydro-3-deoxyphosphogluconate aldolase / (4S)-4-hydroxy-2-oxoglutarate aldolase: OY17_12125.
N-Formylderivatives => Formate. 10-Formyltetrahydrofolate + H2O <=> Formate + Tetrahydrofolate (R00944, EC 3.5.1.10). Catalysed by formyltetrahydrofolate deformylase: OY17_09560.
meso-Tartaric acid <=> 2-Hydroxy-3-oxosuccinate. meso-Tartaric acid + NAD+ <=> 2-Hydroxy-3-oxosuccinate + NADH + H+ (R02545, EC 1.1.1.93). Catalysed by tartrate dehydrogenase/decarboxylase / D-malate dehydrogenase: OY17_05670.
(R,R)-Tartaric acid <=> 2-Hydroxy-3-oxosuccinate. (R,R)-Tartaric acid + NAD+ <=> 2-Hydroxy-3-oxosuccinate + NADH + H+ (R06180, EC 1.1.1.93). Catalysed by tartrate dehydrogenase/decarboxylase / D-malate dehydrogenase: OY17_05670.

Name of this pathway: Glyoxylate and dicarboxylate metabolism - Bacillus sp. BH072
KEGG pathway bacb00630
Class: Metabolism > Carbohydrate metabolism

[Modules complete in this genome]
Glycine cleavage system (M00621)
